Organism: Mus musculus
Category: Metabolic
Propagated by homology from PW034596

Summary
A triglyceride (TG, triacylglycerol, TAG, or triacylglyceride) is an ester derived from glycerol and three fatty acids. Triglycerides are the main constituents of body fat in humans and other animals, as well as vegetable fat. They are also present in the blood to enable the bidirectional transference of adipose fat and blood glucose from the liver, and are a major component of human skin oils (Wikipedia). De novo biosynthesis of triglycerides is also known as the phosphatidic acid pathway, and it is mainly associated with the liver and adipose tissue. All membrane-localized enzymes are coloured dark green in the image. First, dihydroxyacetone phosphate (or glycerone phosphate) from glycolysis is used by the cytosolic enzyme glycerol-3-phosphate dehydrogenase [NAD(+)] to synthesize sn-glycerol 3-phosphate. Second, the mitochondrial outer membrane enzyme glycerol-3-phosphate acyltransferase esterifies an acyl-group to the sn-1 position of sn-glycerol 3-phosphate to form 1-acyl-sn-glycerol 3-phosphate (lysophosphatidic acid or LPA). The next three steps are localized to the endoplasmic reticulum membrane. The enzyme 1-acyl-sn-glycerol-3-phosphate acyltransferase converts LPA into phosphatidic acid (1,2-diacyl-sn-glycerol 3-phosphate) by esterifying an acyl-group to the sn-2 position of the glycerol backbone. Next, magnesium-dependent phosphatidate phosphatase catalyzes the conversion of phosphatidic acid into diacylglycerol. Last, the enzyme diacylglycerol O-acyltransferase synthesizes triacylglycerol from diacylglycerol and a fatty acyl-CoA.

Proteins
Diacylglycerol O-acyltransferase 1 (Dgat1, Q9Z2A7); Glycerol-3-phosphate acyltransferase 1, mitochondrial (Gpam, Q61586); Phosphatidate phosphatase LPIN1 (Lpin1, Q91ZP3); 1-acyl-sn-glycerol-3-phosphate acyltransferase beta (Agpat2, Q8K3K7); Glycerol-3-phosphate dehydrogenase [NAD(+)], cytoplasmic (Gpd1, P13707)

Metabolites
Anteisopentadecanoyl-CoA; Coenzyme A; DG(20:0/16:0/0:0); Dihydroxyacetone phosphate; Eicosanoyl-CoA; Glycerol 3-phosphate; Hydrogen Ion; LPA(20:0/0:0); NAD; NADH; PA(20:0/16:0); Palmityl-CoA; Phosphate; TG(20:0/16:0/a-15:0); Water

Reactions
1. NADH + Dihydroxyacetone phosphate + Hydrogen Ion => NAD + Glycerol 3-phosphate; catalyst: Glycerol-3-phosphate dehydrogenase [NAD(+)], cytoplasmic (Gpd1)
2. Eicosanoyl-CoA + Glycerol 3-phosphate => Coenzyme A + LPA(20:0/0:0); catalyst: Glycerol-3-phosphate acyltransferase 1, mitochondrial (Gpam)
3. Transport: LPA(20:0/0:0) [Mitochondrial Outer Membrane] => LPA(20:0/0:0) [Endoplasmic Reticulum Membrane]
4. LPA(20:0/0:0) + Palmityl-CoA => Coenzyme A + PA(20:0/16:0); catalyst: 1-acyl-sn-glycerol-3-phosphate acyltransferase beta (Agpat2)
5. Water + PA(20:0/16:0) => DG(20:0/16:0/0:0) + Phosphate; catalyst: Phosphatidate phosphatase LPIN1 (Lpin1)
6. DG(20:0/16:0/0:0) + Anteisopentadecanoyl-CoA => TG(20:0/16:0/a-15:0) + Coenzyme A; catalyst: Diacylglycerol O-acyltransferase 1 (Dgat1)

Linked pathways
Glycolysis via Dihydroxyacetone phosphate

References
PMID 8944226

Pathway: De Novo Triacylglycerol Biosynthesis TG(20:0/16:0/a-15:0) (SMP0101843, PW102883)